Ethylbenzene degradation in Streptomyces griseus subsp. griseus (strain JCM 4626 / NBRC 13350)
Subsystem of Path2Models BMID000000140768, a genome-scale metabolic model of Streptomyces griseus subsp. griseus (strain JCM 4626 / NBRC 13350). It holds 2 reactions and 2 genes.
The model assigns no subsystems; reactions are grouped by the KEGG pathway of their KEGG reaction, so a group may be only a fragment of its pathway. Arrows are two-way because the pipeline did not curate directions.

- CoA + 3-oxo-3-phenylpropionyl-CoA <=> acetyl-CoA(4-) + benzoyl-CoA in the intracellular. R05506 (EC 2.3.1.-, 2.3.1.16), encoded by SGR_1477.
- H(+) + NADH(2-) + ethylbenzene + dioxygen <=> cis-1,2-dihydro-3-ethylcatechol + NAD(+) in the intracellular. R05440 (EC 1.14.12.-), encoded by SGR_5597.

Genes: SGR_1477, SGR_5597